One subsystem of KBase model GCF_001456315.1, a genome-scale metabolic model of Xylella fastidiosa: 20 reactions and 16 genes.
The model file names no subsystems; reactions are grouped by the subsystem or pathway that their identifiers have in BiGG, VMH, KEGG or MetaCyc, so a group may be only a fragment of its pathway.

1. O4-succinyl-L-homoserine:hydrogen sulfide S-(3-amino-3-carboxypropyl)transferase, EC 2.5.1.-, 2.5.1.48
   H2S + O-Succinyl-L-homoserine -> Succinate + Homocysteine  (cytosol)
   Genes: XFHB_RS11715
   KEGG R01288

2. 5-Methyltetrahydropteroyltri-L-glutamate:L-homocysteine S-methyltransferase, EC 2.1.1.14
   Homocysteine + 5-Methyltetrahydropteroyltri-L-glutamate <-> L-Methionine + Tetrahydropteroyltri-L-glutamate  (cytosol)
   Genes: XFHB_RS09255
   KEGG R04405

3. ATP:L-methionine S-adenosyltransferase, EC 2.5.1.6
   H2O + ATP + L-Methionine -> Phosphate + PPi + S-Adenosyl-L-methionine + H+  (cytosol)
   Genes: XFHB_RS01705
   KEGG R00177

4. S-adenosyl-L-methionine carboxy-lyase [(5-deoxy-5-adenosyl)(3-aminopropyl)methylsulfonium-forming], EC 4.1.1.50
   S-Adenosyl-L-methionine + H+ -> CO2 + S-Adenosylmethioninamine  (cytosol)
   Genes: XFHB_RS04800
   KEGG R00178

5. S-Adenosylmethioninamine:putrescine 3-aminopropyltransferase, EC 2.5.1.16
   Putrescine + S-Adenosylmethioninamine -> H+ + 5-Methylthioadenosine + Spermidine  (cytosol)
   Genes: XFHB_RS00615
   KEGG R01920

6. S-methyl-5'-thioadenosine:phosphate S-methyl-5-thio-alpha-D-ribosyl-transferase, EC 2.4.2.28
   Phosphate + 5-Methylthioadenosine -> Adenine + methylthioribose-1-phosphate  (cytosol)
   KEGG R01402

7. 5-Methylthio-5-deoxy-D-ribose-1-phosphate ketol-isomerase, EC 5.3.1.23
   methylthioribose-1-phosphate <-> methylthioribulose-1-phosphate  (cytosol)
   Genes: XFHB_RS12695
   KEGG R04420

8. S-Methyl-5-thio-D-ribulose-1-phosphate hydro-lyase, EC 4.2.1.109
   methylthioribulose-1-phosphate -> H2O + 2,3-diketo5-methylthio-1-phosphopentane  (cytosol)
   Genes: XFHB_RS08985
   KEGG R07392

9. 2,3-diketo-5-methylthiopentyl-1-phosphate keto---enol-isomerase, EC 3.1.3.77, 5.3.2.5
   2,3-diketo5-methylthio-1-phosphopentane <-> 2-Hydroxy-3-keto-5-methylthiopentenyl-1-phosphate  (cytosol)
   Genes: XFHB_RS08995
   KEGG R07393

10. 2-hydroxy-5-(methylthio)-3-oxopent-1-enyl phosphate phosphohydrolase, EC 3.1.3.77, 3.1.3.87
   H2O + 2-Hydroxy-3-keto-5-methylthiopentenyl-1-phosphate -> Phosphate + 1,2-dihydroxy-3-keto-5-methylthiopentene  (cytosol)
   Genes: XFHB_RS08995
   KEGG R07394

11. 1,2-dihydroxy-5-(methylthio)pent-1-en-3-one:oxygen oxidoreductase (formate-forming), EC 1.13.11.54
   O2 + 1,2-dihydroxy-3-keto-5-methylthiopentene -> Formate + 2 H+ + 4-methylthio 2-oxobutyrate  (cytosol)
   Genes: XFHB_RS08990
   KEGG R07364

12. 2-keto-4-methylthiobutyrate transamination, EC 2.6.1.5, 2.6.1.57
   L-Glutamate + 4-methylthio 2-oxobutyrate <-> 2-Oxoglutarate + L-Methionine  (cytosol)
   Genes: XFHB_RS03095
   KEGG R07396

13. L-methionine:oxidized-thioredoxin S-oxidoreductase, EC 1.8.4.13, 1.8.4.14
   H2O + L-Methionine + trdox <-> L-Methionine S-oxide + trdrd  (cytosol)
   Genes: XFHB_RS06015
   KEGG R02025

14. O-acetyl-L-homoserine acetate-lyase (L-homocysteine forming)
   H2S2O3 + O-Acetyl-L-homoserine + trdrd -> Acetate + H+ + Sulfite + Homocysteine + trdox  (cytosol)
   Genes: XFHB_RS11715
   KEGG R02026

15. S-Adenosyl-L-homocysteine hydrolase, EC 3.3.1.1
   H2O + S-Adenosyl-homocysteine <-> Homocysteine + Adenosine  (cytosol)
   Genes: XFHB_RS10965
   KEGG R00192

16. 5-Methyltetrahydrofolate:L-homocysteine S-methyltransferase, EC 2.1.1.13
   Homocysteine + 5-Methyltetrahydrofolate -> L-Methionine + Tetrahydrofolate  (cytosol)
   KEGG R00946

17. Acetyl-CoA:L-homoserine O-acetyltransferase, EC 2.3.1.31
   Acetyl-CoA + L-Homoserine -> CoA + O-Acetyl-L-homoserine  (cytosol)
   Genes: XFHB_RS11720 and XFHB_RS03040
   KEGG R01776

18. O-acetyl-L-homoserine:hydrogen sulfide S-(3-amino-3-carboxypropyl)transferase, EC 2.5.1.49, 4.2.99.10
   H2S + O-Acetyl-L-homoserine -> Acetate + Homocysteine  (cytosol)
   Genes: XFHB_RS11715
   KEGG R01287

19. acetyl-CoA:L-serine O-acetyltransferase, EC 2.3.1.30
   Acetyl-CoA + L-Serine -> CoA + O-Acetyl-L-serine  (cytosol)
   KEGG R00586

20. O3-acetyl-L-serine:hydrogen-sulfide 2-amino-2-carboxyethyltransferase, EC 2.5.1.47, 2.5.1.65
   H2S + O-Acetyl-L-serine -> Acetate + L-Cysteine  (cytosol)
   Genes: XFHB_RS11870 and XFHB_RS00545
   KEGG R00897

Subsystem: Cysteine and methionine metabolism